FNED7-bin-1 (celawson87/reverseEcology): Tryptophan metabolism
Organism: an organism or community that the file does not name
6 reactions and 4 genes.
The model file names no subsystems; reactions are grouped by the subsystem or pathway that their identifiers have in BiGG, VMH, KEGG or MetaCyc, so a group may be only a fragment of its pathway.

1. 5-Hydroxykynurenamine decarboxy-lyase, EC 4.1.1.28
   CO2 + 5-Hydroxykynurenamine <=> H+ + 5-Hydroxykynurenine  (cytosol)
   Genes: FNED7-bin-1_CDS_1620

2. L-Tryptophan decarboxy-lyase, EC 4.1.1.105, 4.1.1.28
   L-Tryptophan + H+ => CO2 + Tryptamine  (cytosol)
   Genes: FNED7-bin-1_CDS_2554 or FNED7-bin-1_CDS_1620

3. rxn03366, EC 1.2.1.-
   H2O + NADP + 5-(2'-Formylethyl)-4,6-dihydroxypicolinate <=> NADPH + 2 H+ + 5-(2'-Carboxyethyl)-4,6-dihydroxypicolinate  (cytosol)
   Genes: FNED7-bin-1_CDS_2413 or FNED7-bin-1_CDS_2425

4. rxn03365, EC 1.2.1.-
   H2O + NAD + 5-(2'-Formylethyl)-4,6-dihydroxypicolinate <=> NADH + 2 H+ + 5-(2'-Carboxyethyl)-4,6-dihydroxypicolinate  (cytosol)
   Genes: FNED7-bin-1_CDS_2425 or FNED7-bin-1_CDS_2413

5. 3 indol 3 ylpyruvate carboxy lyase 2 indol 3 ylacetaldehyde forming, EC 4.1.1.43, 4.1.1.74
   H+ + Indolepyruvate => CO2 + Indoleacetaldehyde  (cytosol)
   Genes: FNED7-bin-1_CDS_2554

6. 5-Hydroxy-L-tryptophan decarboxy-lyase, EC 4.1.1.28
   H+ + 5-Hydroxy-L-tryptophan <=> CO2 + Serotonin  (cytosol)
   Genes: FNED7-bin-1_CDS_1620

Genes: FNED7-bin-1_CDS_1620, FNED7-bin-1_CDS_2554, FNED7-bin-1_CDS_2413, FNED7-bin-1_CDS_2425